Retinol metabolism in Hydrogenobaculum sp. (strain Y04AAS1)
Subsystem of Path2Models BMID000000140600, a genome-scale metabolic model of Hydrogenobaculum sp. (strain Y04AAS1). It holds 3 reactions and 2 genes.
The model assigns no subsystems; reactions are grouped by the KEGG pathway of their KEGG reaction, so a group may be only a fragment of its pathway. Arrows are two-way because the pipeline did not curate directions.

1. retinol:NAD+ oxidoreductase, EC 1.1.1.1, 1.1.1.105
   H(+) + NADH(2-) + retinal <-> all-trans-retinol + NAD(+)  (intracellular)
   Genes: HY04AAS1_1631
   KEGG R02124

2. retinol: NADP+ oxidoreductase, EC 1.1.1.-, 1.1.1.105, 1.1.1.300
   H(+) + retinal + NADPH <-> all-trans-retinol + NADP(+)  (intracellular)
   Genes: HY04AAS1_1631
   KEGG R08379

3. retinyl-palmitate palmitohydrolase, EC 3.1.1.-, 3.1.1.1, 3.1.1.13, 3.1.1.21, 3.1.1.3, 3.1.1.64
   H2O + all-trans-retinyl palmitate <-> H(+) + palmitate + all-trans-retinol  (intracellular)
   Genes: MetaCyc_GH30_35_MONOMER
   KEGG R02368

Genes: HY04AAS1_1631, MetaCyc_GH30_35_MONOMER